lacAnaerobicNo3 (SBRG/MetPath): Lipopolysaccharide Biosynthesis / Recycling
Organism: Escherichia coli str. K-12 substr. MG1655
71 reactions and 56 genes.

1. Enterobacterial common antigen transferase (flippase, cytoplasm to periplasm) (ECAtpp)
   Undecaprenyl-diphospho N-acetylglucosamine-N-acetylmannosaminuronate-N-acetamido-4,6-dideoxy-D-galactose [cytosol] -> Undecaprenyl-diphospho N-acetylglucosamine-N-acetylmannosaminuronate-N-acetamido-4,6-dideoxy-D-galactose [periplasm]
   Genes: wzxE

2. Enterobacterial common antigen polymerase (periplasm) (ECAP1pp)
   2 Undecaprenyl-diphospho N-acetylglucosamine-N-acetylmannosaminuronate-N-acetamido-4,6-dideoxy-D-galactose -> (enterobacterial common antigen)x2 undecaprenyl-diphosphate + H+ + Undecaprenyl diphosphate  (periplasm)
   Genes: wzyE and wzzE

3. Enterobacterial common antigen polymerase (periplasm) (ECAP2pp)
   (enterobacterial common antigen)x2 undecaprenyl-diphosphate + Undecaprenyl-diphospho N-acetylglucosamine-N-acetylmannosaminuronate-N-acetamido-4,6-dideoxy-D-galactose -> (enterobacterial common antigen)x3 undecaprenyl-diphosphate + H+ + Undecaprenyl diphosphate  (periplasm)
   Genes: wzyE and wzzE

4. Enterobacterial common antigen polymerase (periplasm) (ECAP3pp)
   (enterobacterial common antigen)x3 undecaprenyl-diphosphate + Undecaprenyl-diphospho N-acetylglucosamine-N-acetylmannosaminuronate-N-acetamido-4,6-dideoxy-D-galactose -> (enterobacterial common antigen)x4 undecaprenyl-diphosphate + H+ + Undecaprenyl diphosphate  (periplasm)
   Genes: wzyE and wzzE

5. Enterobacterial common antigen (x4) O-antigen ligase (periplasm) (ECA4OALpp)
   Core oligosaccharide lipid A + (enterobacterial common antigen)x4 undecaprenyl-diphosphate -> (enterobacterial common antigen)x4 core oligosaccharide lipid A + H+ + Undecaprenyl diphosphate  (periplasm)
   Genes: waaL

6. Enterobacterial common antigen (x4) core oligosaccharide lipid A transport via ABC system (periplasm to extracellular) (ECA4COLIPAabctex)
   ATP [cytosol] + H2O [cytosol] + (enterobacterial common antigen)x4 core oligosaccharide lipid A [periplasm] -> ADP [cytosol] + H+ [cytosol] + Phosphate [cytosol] + (enterobacterial common antigen)x4 core oligosaccharide lipid A [extracellular space]
   Genes: lptA and lptB and lptC and lptF and lptG

7. Lipid A core kinase (periplasm) (COLIPAKpp)
   Core oligosaccharide lipid A + Undecaprenyl diphosphate -> Core oligosaccharide lipid A diphosphate + Undecaprenyl phosphate  (periplasm)
   Genes: lpxT

8. Core oligosaccharide lipid A diphosphate transport via ABC system (periplasm to extracellular) (COLIPAPabctex)
   ATP [cytosol] + H2O [cytosol] + Core oligosaccharide lipid A diphosphate [periplasm] -> ADP [cytosol] + H+ [cytosol] + Phosphate [cytosol] + Core oligosaccharide lipid A diphosphate [extracellular space]
   Genes: lptA and lptB and lptC and lptF and lptG

9. Undecaprenyl phosphate transport (cytoplasm to periplasm) (UDCPPtppi)
   Undecaprenyl phosphate [periplasm] -> Undecaprenyl phosphate [cytosol]

10. Undecaprenyl phosphate-L-Ara4FN transferase (UPLA4FNT)
   Undecaprenyl phosphate + Uridine 5''-diphospho-{beta}-4-deoxy-4-formamido-L-arabinose -> Undecaprenyl phosphate-4-amino-4-formyl-L-arabinose + UDP  (cytosol)
   Genes: arnC

11. Undecaprenyl phosphate-L-Ara4FN formylase (UPLA4FNF)
   H2O + Undecaprenyl phosphate-4-amino-4-formyl-L-arabinose -> Formate + Undecaprenyl phosphate-4-amino-4-deoxy-L-arabinose  (cytosol)
   Genes: arnD

12. Transport (cytoplasm to periplasm) (ULA4Ntppi)
   Undecaprenyl phosphate-4-amino-4-deoxy-L-arabinose [cytosol] -> Undecaprenyl phosphate-4-amino-4-deoxy-L-arabinose [periplasm]
   Genes: arnE and arnF

13. 4-amino-4-deoxy-L-arabinotransferase (LPS lipid A modification, periplasmic face of membrane)) (LA4NTpp)
   Core oligosaccharide lipid A + Undecaprenyl phosphate-4-amino-4-deoxy-L-arabinose -> 4-Amino-4-deoxy-L-arabinose modified core oligosaccharide lipid A + Undecaprenyl phosphate  (periplasm)
   Genes: arnT

14. Arabinose modified core oligosaccharide lipid A transport via ABC system (periplasm to extracellular) (ACOLIPAabctex)
   ATP [cytosol] + H2O [cytosol] + 4-Amino-4-deoxy-L-arabinose modified core oligosaccharide lipid A [periplasm] -> ADP [cytosol] + H+ [cytosol] + Phosphate [cytosol] + 4-Amino-4-deoxy-L-arabinose modified core oligosaccharide lipid A [extracellular space]
   Genes: lptA and lptB and lptC and lptF and lptG

15. KDO(2)-lipid IV A transport via ABC system (periplasm to extracellular) (K2L4Aabctex)
   ATP [cytosol] + H2O [cytosol] + KDO(2)-lipid IV(A) [periplasm] -> ADP [cytosol] + H+ [cytosol] + Phosphate [cytosol] + KDO(2)-lipid IV(A) [extracellular space]
   Genes: lptA and lptB and lptC and lptF and lptG

16. 3-deoxy -D-manno-octulosonic -acid 8-phosphate synthase (KDOPS), EC 2.5.1.55
   D-Arabinose 5-phosphate + H2O + Phosphoenolpyruvate -> 3-Deoxy-D-manno-octulosonate 8-phosphate + Phosphate  (cytosol)
   Genes: kdsA

17. 3-deoxy-manno-octulosonate-8-phosphatase (KDOPP), EC 3.1.3.45
   H2O + 3-Deoxy-D-manno-octulosonate 8-phosphate -> 3-Deoxy-D-manno-2-octulosonate + Phosphate  (cytosol)
   Genes: kdsC

18. 3-deoxy-manno-octulosonate cytidylyltransferase (KDOCT2), EC 2.7.7.38
   CTP + 3-Deoxy-D-manno-2-octulosonate -> CMP-3-deoxy-D-manno-octulosonate + Diphosphate  (cytosol)
   Genes: kdsB

19. 3-deoxy-D-manno-octulosonic acid transferase (MOAT), EC 2.4.99.12
   CMP-3-deoxy-D-manno-octulosonate + 2,3,2'3'-Tetrakis(beta-hydroxymyristoyl)-D-glucosaminyl-1,6-beta-D-glucosamine 1,4'-bisphosphate -> CMP + H+ + KDO-lipid IV(A)  (cytosol)
   Genes: waaA

20. 3-deoxy-D-manno-octulosonic acid transferase (MOAT2), EC 2.4.99.13
   CMP-3-deoxy-D-manno-octulosonate + KDO-lipid IV(A) -> CMP + H+ + KDO(2)-lipid IV(A)  (cytosol)
   Genes: waaA

21. Endotoxin Synthesis (lauroyl transferase) (EDTXS1), EC 2.3.1.241
   Dodecanoyl-ACP (n-C12:0ACP) + KDO(2)-lipid IV(A) -> Acyl carrier protein + KDO(2)-lipid IV(A) with laurate  (cytosol)
   Genes: lpxL

22. UDP-N-acetylglucosamine acyltransferase (UAGAAT), EC 2.3.1.129
   (R)-3-Hydroxytetradecanoyl-[acyl-carrier protein] + UDP-N-acetyl-D-glucosamine <-> Acyl carrier protein + UDP-3-O-(3-hydroxytetradecanoyl)-N-acetylglucosamine  (cytosol)
   Genes: acpP and lpxA

23. UDP-3-O-acetylglucosamine deacetylase (UHGADA), EC 3.5.1.108
   H2O + UDP-3-O-(3-hydroxytetradecanoyl)-N-acetylglucosamine -> Acetate + UDP-3-O-(3-hydroxytetradecanoyl)-D-glucosamine  (cytosol)
   Genes: lpxC

24. UDP-3-O-(3-hydroxymyristoyl)glucosamine acyltransferase (U23GAAT), EC 2.3.1.191
   (R)-3-Hydroxytetradecanoyl-[acyl-carrier protein] + UDP-3-O-(3-hydroxytetradecanoyl)-D-glucosamine -> Acyl carrier protein + H+ + UDP-2,3-bis(3-hydroxytetradecanoyl)glucosamine  (cytosol)
   Genes: lpxD

25. Lipid A disaccaride synthase (LPADSS), EC 2.4.1.182
   2,3-Bis(3-hydroxytetradecanoyl)-beta-D-glucosaminyl 1-phosphate + UDP-2,3-bis(3-hydroxytetradecanoyl)glucosamine -> H+ + Lipid A Disaccharide + UDP  (cytosol)
   Genes: lpxB

26. Tetraacyldisaccharide 4'kinase (TDSK), EC 2.7.1.130
   ATP + Lipid A Disaccharide -> ADP + H+ + 2,3,2'3'-Tetrakis(beta-hydroxymyristoyl)-D-glucosaminyl-1,6-beta-D-glucosamine 1,4'-bisphosphate  (cytosol)
   Genes: lpxK

27. UDP-sugar hydrolase (USHD), EC 3.6.1.54
   H2O + UDP-2,3-bis(3-hydroxytetradecanoyl)glucosamine -> 2 H+ + 2,3-Bis(3-hydroxytetradecanoyl)-beta-D-glucosaminyl 1-phosphate + UMP  (cytosol)
   Genes: lpxH

28. Endotoxin Synthesis (myristoyl transferase) (EDTXS2), EC 2.3.1.243
   KDO(2)-lipid IV(A) with laurate + Myristoyl-ACP (n-C14:0ACP) -> Acyl carrier protein + KDO(2)-lipid (A)  (cytosol)
   Genes: lpxM

29. Heptosyltransferase I (LPS core synthesis) (HEPT1), EC 2.4
   ADP-L-glycero-D-manno-heptose + KDO(2)-lipid (A) -> ADP + H+ + Heptosyl-kdo2-lipidA  (cytosol)
   Genes: waaC

30. Heptosyltransferase II (LPS core synthesis) (HEPT2), EC 2
   ADP-L-glycero-D-manno-heptose + Heptosyl-kdo2-lipidA -> ADP + H+ + Heptosyl-heptosyl-kdo2-lipidA  (cytosol)
   Genes: waaF

31. LPS heptose kinase I (LPS core synthesis) (HEPK1)
   ATP + Heptosyl-heptosyl-kdo2-lipidA -> ADP + H+ + Phospho-heptosyl-heptosyl-kdo2-lipidA  (cytosol)
   Genes: waaP

32. Heptosyltransferase III (LPS core synthesis) (HEPT3)
   ADP-L-glycero-D-manno-heptose + Phospho-heptosyl-heptosyl-kdo2-lipidA -> ADP + H+ + Heptosyl-phospho-heptosyl-heptosyl-kdo2-lipidA  (cytosol)
   Genes: waaQ

33. LPS heptose kinase II (LPS core synthesis) (HEPK2)
   ATP + Heptosyl-phospho-heptosyl-heptosyl-kdo2-lipidA -> ADP + H+ + Phospho-heptosyl-phospho-heptosyl-heptosyl-kdo2-lipidA  (cytosol)
   Genes: waaY

34. 3-deoxy-D-manno-octulosonic acid transferase III (LPS core biosynthesis) (MOAT3C)
   CMP-3-deoxy-D-manno-octulosonate + Phospho-heptosyl-phospho-heptosyl-heptosyl-kdo2-lipidA -> CMP + H+ + Kdo-phospho-heptosyl-phospho-heptosyl-heptosyl-kdo2-lipidA  (cytosol)
   Genes: waaZ

35. Rhamnosyltransferase I (LPS core biosynthesis) (RHAT1)
   DTDP-L-rhamnose + Kdo-phospho-heptosyl-phospho-heptosyl-heptosyl-kdo2-lipidA -> DTDP + H+ + Inner core oligosaccharide lipid A (E coli)  (cytosol)
   Genes: waaS

36. Glucosyltransferase I (LPS core synthesis) (GLCTR1)
   Inner core oligosaccharide lipid A (E coli) + UDPglucose -> Glucosyl-inner core oligosaccharide lipid A + H+ + UDP  (cytosol)
   Genes: waaG

37. Galactosyltransferase I (LPS core synthesis) (GALT1)
   Glucosyl-inner core oligosaccharide lipid A + UDPglucose -> Galactosyl-glucosyl-inner core oligosaccharide lipid A + H+ + UDP  (cytosol)
   Genes: waaB

38. Glucosyltransferase II (LPS core synthesis) (GLCTR2)
   Galactosyl-glucosyl-inner core oligosaccharide lipid A + UDPglucose -> Glucosyl-galactosyl-glucosyl-inner core oligosaccharide lipid A + H+ + UDP  (cytosol)
   Genes: waaO

39. Glucosyltransferase III (LPS core synthesis) (GLCTR3)
   Glucosyl-galactosyl-glucosyl-inner core oligosaccharide lipid A + UDPglucose -> Glucosyl-glucosyl-galactosyl-glucosyl-inner core oligosaccharide lipid A + H+ + UDP  (cytosol)
   Genes: waaJ

40. Heptosyltransferase IV (LPS core synthesis) (HEPT4), EC 2.4.1.56
   ADP-L-glycero-D-manno-heptose + Glucosyl-glucosyl-galactosyl-glucosyl-inner core oligosaccharide lipid A -> ADP + Core oligosaccharide lipid A + H+  (cytosol)
   Genes: waaU

41. Core oligosaccharide lipid A transport via ABC system (periplasm) (COLIPAabcpp)
   ATP [cytosol] + Core oligosaccharide lipid A [cytosol] + H2O [cytosol] -> ADP [cytosol] + H+ [cytosol] + Phosphate [cytosol] + Core oligosaccharide lipid A [periplasm]
   Genes: msbA

42. Core oligosaccharide lipid A transport via ABC system (periplasm to extracellular) (COLIPAabctex)
   ATP [cytosol] + H2O [cytosol] + Core oligosaccharide lipid A [periplasm] -> ADP [cytosol] + H+ [cytosol] + Phosphate [cytosol] + Core oligosaccharide lipid A [extracellular space]
   Genes: lptA and lptB and lptC and lptF and lptG

43. Core oligosaccharide lipid A:hexadecanoate transferase (n-C16:0) (extracellular membrane) (LIPAHT2ex)
   Core oligosaccharide lipid A + H+ + Hexadecanoate (n-C16:0) -> H2O + Hepta-acylated core oligosaccharide lipid A (E. coli)  (extracellular space)
   Genes: pagP

44. O16 anitgen (x4) ligase (periplasm) (O16A4Lpp)
   Core oligosaccharide lipid A + (O16 antigen)x4 undecaprenyl diphosphate -> H+ + (O16 antigen)x4 core oligosaccharide lipid A + Undecaprenyl diphosphate  (periplasm)
   Genes: waaL

45. O16 antigen (x4) core oligosaccharide lipid A transport via ABC system (periplasm to extracellular) (O16A4COLIPAabctex)
   ATP [cytosol] + H2O [cytosol] + (O16 antigen)x4 core oligosaccharide lipid A [periplasm] -> ADP [cytosol] + H+ [cytosol] + Phosphate [cytosol] + (O16 antigen)x4 core oligosaccharide lipid A [extracellular space]
   Genes: lptA and lptB and lptC and lptF and lptG

46. Lipid A transport via ABC system (periplasm) (LIPAabcpp)
   ATP [cytosol] + H2O [cytosol] + KDO(2)-lipid (A) [cytosol] -> ADP [cytosol] + H+ [cytosol] + Phosphate [cytosol] + KDO(2)-lipid (A) [periplasm]
   Genes: msbA

47. Lipid A transport via ABC system (periplasm to extracellular) (LIPAabctex)
   ATP [cytosol] + H2O [cytosol] + KDO(2)-lipid (A) [periplasm] -> ADP [cytosol] + H+ [cytosol] + Phosphate [cytosol] + KDO(2)-lipid (A) [extracellular space]
   Genes: lptA and lptB and lptC and lptF and lptG

48. Lipid A:hexadecanoate transferase (n-C16:0) (extracellular membrane) (LIPAHTex)
   H+ + Hexadecanoate (n-C16:0) + KDO(2)-lipid (A) -> H2O + Hepta-acylated KDO(2)-lipid (A)  (extracellular space)
   Genes: pagP

49. Phosphoethanolamine transferase (c-C16:1) (PETNT161pp)
   KDO(2)-lipid (A) + Phosphatidylethanolamine (dihexadec-9enoyl, n-C16:1) -> 1,2-Diacyl-sn-glycerol (dihexadec-9-enoyl, n-C16:1) + Phosphoethanolamine KDO(2)-lipid (A)  (periplasm)
   Genes: eptB

50. Phosphoethanolamine lipid A transport via ABC system (periplasm to extracellular) (ENLIPAabctex)
   ATP [cytosol] + H2O [cytosol] + Phosphoethanolamine KDO(2)-lipid (A) [periplasm] -> ADP [cytosol] + H+ [cytosol] + Phosphate [cytosol] + Phosphoethanolamine KDO(2)-lipid (A) [extracellular space]
   Genes: lptA and lptB and lptC and lptF and lptG

51. Phosphoethanolamine transferase (c-C16:1) (PETNT181pp)
   KDO(2)-lipid (A) + Phosphatidylethanolamine (dioctadec-11-enoyl, n-C18:1) -> 1,2-Diacyl-sn-glycerol (dioctadec-11-enoyl, n-C18:1) + Phosphoethanolamine KDO(2)-lipid (A)  (periplasm)
   Genes: eptB

52. Endotoxin Synthesis (palmitoleoyl ACP) (EDTXS3)
   Cis-hexadec-9-enoyl-[acyl-carrier protein] (n-C16:1) + KDO(2)-lipid IV(A) -> Acyl carrier protein + KDO(2)-lipid IV(A) with palmitoleoyl  (cytosol)
   Genes: lpxP

53. Endotoxin Synthesis (myristoyl transferase) (EDTXS4)
   KDO(2)-lipid IV(A) with palmitoleoyl + Myristoyl-ACP (n-C14:0ACP) -> Acyl carrier protein + Cold adapted KDO(2)-lipid (A)  (cytosol)
   Genes: lpxM

54. Lipid (cold) A transport via ABC system (periplasm) (LIPACabcpp)
   ATP [cytosol] + H2O [cytosol] + Cold adapted KDO(2)-lipid (A) [cytosol] -> ADP [cytosol] + H+ [cytosol] + Phosphate [cytosol] + Cold adapted KDO(2)-lipid (A) [periplasm]
   Genes: msbA

55. Cold lipid A transport via ABC system (periplasm to extracellular) (CLIPAabctex)
   ATP [cytosol] + H2O [cytosol] + Cold adapted KDO(2)-lipid (A) [periplasm] -> ADP [cytosol] + H+ [cytosol] + Phosphate [cytosol] + Cold adapted KDO(2)-lipid (A) [extracellular space]
   Genes: lptA and lptB and lptC and lptF and lptG

56. Rhamanosyl-N-acetylglucosamyl-undecaprenyl diphosphate O-acetyltransferase (LPS O16 antigen biosynthesis) (O16AT)
   Acetyl-CoA + Rhamanosyl-N-acetylglucosamyl-undecaprenyl diphosphate -> O-acetyl-rhamanosyl-N-acetylglucosamyl-undecaprenyl diphosphate + CoA  (cytosol)
   Genes: wbbJ

57. Glucosyltransferase I (LPS O16 antigen biosynthesis) (O16GLCT1)
   O-acetyl-rhamanosyl-N-acetylglucosamyl-undecaprenyl diphosphate + UDPglucose -> Glucosyl-O-acetyl-rhamanosyl-N-acetylglucosamyl-undecaprenyl diphosphate + H+ + UDP  (cytosol)
   Genes: wbbK

58. Galactofuranosyltransferase (LPS O16 antigen biosynthesis) (O16GALFT)
   Glucosyl-O-acetyl-rhamanosyl-N-acetylglucosamyl-undecaprenyl diphosphate + UDP-D-galacto-1,4-furanose -> Galactofuranosyl-glucosyl-O-acetyl-rhamanosyl-N-acetylglucosamyl-undecaprenyl diphosphate + H+ + UDP  (cytosol)
   Genes: wbbI

59. Glucosyltransferase II (LPS O16 antigen biosynthesis) (O16GLCT2)
   Galactofuranosyl-glucosyl-O-acetyl-rhamanosyl-N-acetylglucosamyl-undecaprenyl diphosphate + UDPglucose -> H+ + O16 antigen undecaprenyl diphosphate + UDP  (cytosol)

60. O16 antigen (flippase, cytoplasm to periplasm) (O16AUNDtpp)
   O16 antigen undecaprenyl diphosphate [cytosol] -> O16 antigen undecaprenyl diphosphate [periplasm]
   Genes: rfbX

61. O16 antigen polymerase (periplasm) (O16AP1pp)
   2 O16 antigen undecaprenyl diphosphate -> H+ + (O16 antigen)x2 undecaprenyl diphosphate + Undecaprenyl diphosphate  (periplasm)
   Genes: wbbH and wzzB

62. O16 antigen polymerase (periplasm) (O16AP2pp)
   (O16 antigen)x2 undecaprenyl diphosphate + O16 antigen undecaprenyl diphosphate -> H+ + (O16 antigen)x3 undecaprenyl diphosphate + Undecaprenyl diphosphate  (periplasm)
   Genes: wbbH and wzzB

63. O16 antigen polymerase (periplasm) (O16AP3pp)
   (O16 antigen)x3 undecaprenyl diphosphate + O16 antigen undecaprenyl diphosphate -> H+ + (O16 antigen)x4 undecaprenyl diphosphate + Undecaprenyl diphosphate  (periplasm)
   Genes: wbbH and wzzB

64. Sedoheptulose 7-phosphate isomerase (S7PI), EC 5.3.1.28
   Sedoheptulose 7-phosphate -> D-Glycero-D-manno-heptose 7-phosphate  (cytosol)
   Genes: gmhA

65. D-glycero-D-manno-heptose 7-phosphate kinase (GMHEPK)
   ATP + D-Glycero-D-manno-heptose 7-phosphate -> ADP + D-Glycero-D-manno-heptose 1,7-bisphosphate + H+  (cytosol)
   Genes: hldE

66. D-glycero-D-manno-heptose 1,7-bisphosphate phosphatase (GMHEPPA)
   D-Glycero-D-manno-heptose 1,7-bisphosphate + H2O -> D-Glycero-D-manno-heptose 1-phosphate + Phosphate  (cytosol)
   Genes: gmhB

67. D-glycero-D-manno-hepose 1-phosphate adenyltransferase (GMHEPAT), EC 2.7.7.70
   ATP + D-Glycero-D-manno-heptose 1-phosphate + H+ -> ADP-D-glycero-D-manno-heptose + Diphosphate  (cytosol)
   Genes: hldE

68. ADP-D-glycero-D-manno-heptose epimerase (AGMHE), EC 5.1.3.20
   ADP-D-glycero-D-manno-heptose -> ADP-L-glycero-D-manno-heptose  (cytosol)
   Genes: rfaD

69. UDP-glucuronate C-4'' decarboxylase (UDPGDC), EC 1.1.1.305
   NAD+ + UDP-D-glucuronate -> CO2 + NADH + UDP-4-keto-pyranose  (cytosol)
   Genes: arnA

70. UDP-4''-ketopentose:UDP-4-amino-4-deoxy-L-arabinose aminotransferase (UDPKAAT), EC 2.6.1.87
   L-Glutamate + UDP-4-keto-pyranose <-> 2-Oxoglutarate + Uridine 5''-diphospho-{beta}-4-deoxy-4-amino-L-arabinose  (cytosol)
   Genes: arnB

71. UDP-L-Ara4N formyltransferase (ULA4NFT), EC 2.1.2.13
   10-Formyltetrahydrofolate + Uridine 5''-diphospho-{beta}-4-deoxy-4-amino-L-arabinose -> H+ + 5,6,7,8-Tetrahydrofolate + Uridine 5''-diphospho-{beta}-4-deoxy-4-formamido-L-arabinose  (cytosol)
   Genes: arnA